Organism: Neisseria gonorrhoeae NCCP11945
Category: Metabolite Pathway / Metabolic
Propagated by homology from SMP0002044

Description
The degradation of N-acetylneuraminate begins with its incorporation into the cytosol through a hydrogen symporter. Once inside the cytosol it is degraded by a N-acetylneuraminate lyase resulting in a release of a pyruvic acid and N-acetymannosamine. The latter compound is phosphorylated by an ATP driven N-Acetylmannosamine kinase resulting in the release of an ADP, a hydrogen ion and a N-Acetyl-D-mannosamine 6-phosphate. This phosphorylated compound is then metabolized by a putative N-acetylmannosamine-6-phosphate 2-epimerase resulting in the release of a N-Acetyl-D-glucosamine 6-phosphate. This compound is then deacetylated through a N-acetylglucosamine-6-phosphate deacetylase resulting in the release of an Acetic acid and a glucosamine 6-phosphate This compound can then be deaminated through a glucosamine-6-phosphate deaminase resulting in the release of an ammonium and a beta-D-fructofuranose 6-phosphate which can then be incorporated into the glycolysis pathway.

Pathway: N-Acetylneuraminate, N-Acetylmannosamine, and N-Acetylglucosamine Degradation (SMP0469984)